One subsystem of bin57.mdl (vicru93/Community-scale-metabolic-modelling-in-AD), a genome-scale metabolic model of an organism or community that the file does not name: 8 reactions and 10 genes.
The model file names no subsystems; reactions are grouped by the subsystem or pathway that their identifiers have in BiGG, VMH, KEGG or MetaCyc, so a group may be only a fragment of its pathway.

reaction | equation | compartment | EC | gene rule | PMID
1-Deoxy-D-xylulose kinase | ATP + 1-Deoxy-D-xylulose => ADP + H+ + 1-deoxy-D-xylulose5-phosphate | cytosol | 2.7.1.- | bin57.fa_assembly.RAST.CDS.2071 and bin57.fa_assembly.RAST.CDS.941 and bin57.fa_assembly.RAST.CDS.340_mRNA and bin57.fa_assembly.RAST.CDS.2071_mRNA and bin57.fa_assembly.RAST.CDS.941_mRNA and bin57.fa_assembly.RAST.CDS.340 | -
Cobalt-precorrin-2 C(20)-methyltransferase | S-Adenosyl-L-methionine + 2 H+ + Cobalt-precorrin 2 <=> S-Adenosyl-homocysteine + Cobalt-precorrin 3 | cytosol | 2.1.1.151 | bin57.fa_assembly.RAST.CDS.2081 and bin57.fa_assembly.RAST.CDS.1615 and bin57.fa_assembly.RAST.CDS.1615_mRNA and bin57.fa_assembly.RAST.CDS.2081_mRNA | -
2-octaprenyl-6-methoxyphenol hydroxylase (anaerobic) | 2-Octaprenyl-6-methoxyphenol + 3 H2O + 2 ATP + NAD => 2-Octaprenyl-6-methoxy-1,4-benzoquinol + NADH + 2 ADP + 2 Phosphate + 3 H+ | cytosol | - | - | -
2C-methyl-D-erythritol 2,4 cyclodiphosphate dehydratase | NADH + H+ + 2-C-methyl-D-erythritol2-4-cyclodiphosphate => H2O + NAD + 1-Hydroxy-2-methyl-2-butenyl 4-diphosphate | cytosol | - | - | -
protoporphyrinogen oxidase (anaerobic) | ProtoporphyrinogenIX + 3 Fumarate => Protoporphyrin + 3 Succinate | cytosol | 1.3.3.4 | - | -
S-adenosylmethione:2-demethylmenaquinone methyltransferase | S-Adenosyl-L-methionine + 2-Demethylmenaquinone 8 => S-Adenosyl-homocysteine + H+ + Menaquinone 8 | cytosol | - | - | -
2-Octaprenyl-3-methyl-6-methoxy-1,4-benzoquinol hydroxylase (anaerobic) | 2-Octaprenyl3-methyl-6-methoxy- 1,4-benzoquinol + 3 H2O + 2 ATP + NAD => NADH + 2 ADP + 2 Phosphate + 3 H+ + 2-Octaprenyl-3-methyl-5-hydroxy-6-methoxy-1,4-benzoquinol | cytosol | - | - | -
2-Octaprenylphenol hydroxylase (anaerobic) | 2-Octaprenylphenol + 3 H2O + 2 ATP + NAD => 2-Octaprenyl-6-hydroxyphenol + NADH + 2 ADP + 2 Phosphate + 3 H+ | cytosol | - | - | -

Genes: bin57.fa_assembly.RAST.CDS.2071, bin57.fa_assembly.RAST.CDS.941, bin57.fa_assembly.RAST.CDS.340_mRNA, bin57.fa_assembly.RAST.CDS.2071_mRNA, bin57.fa_assembly.RAST.CDS.941_mRNA, bin57.fa_assembly.RAST.CDS.340, bin57.fa_assembly.RAST.CDS.2081, bin57.fa_assembly.RAST.CDS.1615, bin57.fa_assembly.RAST.CDS.1615_mRNA, bin57.fa_assembly.RAST.CDS.2081_mRNA

Subsystem: Cofactor and Prosthetic Group Biosynthesis